Pathway: 2-Oxocarboxylic acid metabolism - Sphingopyxis sp. USTB-05
KEGG pathway spus01210
Organism: Sphingopyxis sp. USTB-05 (Prokaryotes > Bacteria > Alphaproteobacteria > Sphingopyxis)
The steps and any description are KEGG's general ones. This genome's genes are matched to them by orthology.
Only part of this genome's gene assignments is listed here.
Class: Pathway map

Valine/isoleucine biosynthesis, pyruvate => valine / 2-oxobutanoate => isoleucine (module M00019, complete in this genome)
(1) Pyruvate => (S)-2-Acetolactate. (S)-2-Acetolactate + CO2 <=> 2 Pyruvate (R00226, EC 2.2.1.6). Catalysed by acetolactate synthase I/II/III large subunit: KEC45_03540, KEC45_03905, ilvB (KEC45_11990); acetolactate synthase I/III small subunit: ilvN (KEC45_11995).
(2) (S)-2-Acetolactate <=> 3-Hydroxy-3-methyl-2-oxobutanoic acid (R05071, EC 1.1.1.86). Catalysed by ketol-acid reductoisomerase: ilvC (KEC45_12000).
(3) 3-Hydroxy-3-methyl-2-oxobutanoic acid => (R)-2,3-Dihydroxy-3-methylbutanoate. (R)-2,3-Dihydroxy-3-methylbutanoate + NADP+ <=> 3-Hydroxy-3-methyl-2-oxobutanoic acid + NADPH + H+ (R04440, EC 1.1.1.86). Catalysed by ketol-acid reductoisomerase: ilvC.
* Alternative to steps 2-3: (S)-2-Acetolactate => (R)-2,3-Dihydroxy-3-methylbutanoate. (R)-2,3-Dihydroxy-3-methylbutanoate + NADP+ <=> (S)-2-Acetolactate + NADPH + H+ (R04439, EC 1.1.1.86). Catalysed by ketol-acid reductoisomerase: ilvC.
(4) (R)-2,3-Dihydroxy-3-methylbutanoate => 3-Methyl-2-oxobutanoic acid. (R)-2,3-Dihydroxy-3-methylbutanoate <=> 3-Methyl-2-oxobutanoic acid + H2O (R04441, EC 4.2.1.9). Catalysed by dihydroxy-acid dehydratase: ilvD (KEC45_08925).
(5) 3-Methyl-2-oxobutanoic acid <=> L-Valine. L-Valine + 2-Oxoglutarate <=> 3-Methyl-2-oxobutanoic acid + L-Glutamate (R01214, EC 2.6.1.42). Catalysed by branched-chain amino acid aminotransferase: KEC45_01270.
(6) New starting compound: 2-Oxobutanoate => (S)-2-Aceto-2-hydroxybutanoate. Pyruvate + 2-Oxobutanoate <=> (S)-2-Aceto-2-hydroxybutanoate + CO2 (R08648, EC 2.2.1.6). Catalysed by acetolactate synthase I/II/III large subunit: KEC45_03540, KEC45_03905, ilvB; acetolactate synthase I/III small subunit: ilvN.
(7) (S)-2-Aceto-2-hydroxybutanoate <=> (R)-3-Hydroxy-3-methyl-2-oxopentanoate (R05069, EC 1.1.1.86). Catalysed by ketol-acid reductoisomerase: ilvC.
(8) (R)-3-Hydroxy-3-methyl-2-oxopentanoate => (R)-2,3-Dihydroxy-3-methylpentanoate. (R)-2,3-Dihydroxy-3-methylpentanoate + NADP+ <=> (R)-3-Hydroxy-3-methyl-2-oxopentanoate + NADPH + H+ (R05068, EC 1.1.1.86). Catalysed by ketol-acid reductoisomerase: ilvC.
(9) (R)-2,3-Dihydroxy-3-methylpentanoate => (S)-3-Methyl-2-oxopentanoic acid. (R)-2,3-Dihydroxy-3-methylpentanoate <=> (S)-3-Methyl-2-oxopentanoic acid + H2O (R05070, EC 4.2.1.9). Catalysed by dihydroxy-acid dehydratase: ilvD.
(10) (S)-3-Methyl-2-oxopentanoic acid <=> L-Isoleucine. L-Isoleucine + 2-Oxoglutarate <=> (S)-3-Methyl-2-oxopentanoic acid + L-Glutamate (R02199, EC 2.6.1.42). Catalysed by branched-chain amino acid aminotransferase: KEC45_01270.

Citrate cycle, first carbon oxidation, oxaloacetate => 2-oxoglutarate (module M00010, complete in this genome)
(1) Oxaloacetate + Acetyl-CoA => Citrate. Citrate + CoA <=> Acetyl-CoA + H2O + Oxaloacetate (R00351, EC 2.3.3.1). Catalysed by citrate synthase: KEC45_08290.
(2) Citrate => Isocitrate. Citrate <=> cis-Aconitate + H2O (R01325, EC 4.2.1.3). Catalysed by aconitate hydratase A / 2-methylisocitrate dehydratase: acnA (KEC45_16615). Then: Isocitrate <=> cis-Aconitate + H2O (R01900, EC 4.2.1.3). Catalysed by aconitate hydratase A / 2-methylisocitrate dehydratase: acnA. Alternatively: Citrate <=> Isocitrate (R01324, EC 4.2.1.3). Catalysed by aconitate hydratase A / 2-methylisocitrate dehydratase: acnA.
(3) Isocitrate => 2-Oxoglutarate. Isocitrate + NADP+ <=> Oxalosuccinate + NADPH + H+ (R01899, EC 1.1.1.42). Catalysed by isocitrate dehydrogenase: KEC45_13225. Then: Oxalosuccinate <=> 2-Oxoglutarate + CO2 (R00268, EC 1.1.1.42). Catalysed by isocitrate dehydrogenase: KEC45_13225. Alternatively: Isocitrate + NADP+ <=> 2-Oxoglutarate + CO2 + NADPH + H+ (R00267, EC 1.1.1.42). Catalysed by isocitrate dehydrogenase: KEC45_13225.

Leucine biosynthesis, 2-oxoisovalerate => 2-oxoisocaproate (module M00432, complete in this genome)
(1) 3-Methyl-2-oxobutanoic acid + Acetyl-CoA => alpha-Isopropylmalate. alpha-Isopropylmalate + CoA <=> Acetyl-CoA + 3-Methyl-2-oxobutanoic acid + H2O (R01213, EC 2.3.3.13). Catalysed by 2-isopropylmalate synthase: leuA (KEC45_12135).
(2) alpha-Isopropylmalate => (2R,3S)-3-Isopropylmalate. alpha-Isopropylmalate <=> 2-Isopropylmaleate + H2O (R03968, EC 4.2.1.33). Catalysed by 3-isopropylmalate/(R)-2-methylmalate dehydratase large subunit: leuC (KEC45_02595), leuC (KEC45_04935), leuC (KEC45_15705); 3-isopropylmalate/(R)-2-methylmalate dehydratase small subunit: leuD (KEC45_02600), leuD (KEC45_04940), leuD (KEC45_15710). Then: (2R,3S)-3-Isopropylmalate <=> 2-Isopropylmaleate + H2O (R04001, EC 4.2.1.33). Catalysed by 3-isopropylmalate/(R)-2-methylmalate dehydratase large subunit: leuC; 3-isopropylmalate/(R)-2-methylmalate dehydratase small subunit: leuD.
(3) (2R,3S)-3-Isopropylmalate => 4-Methyl-2-oxopentanoate. (2R,3S)-3-Isopropylmalate + NAD+ <=> (2S)-2-Isopropyl-3-oxosuccinate + NADH + H+ (R04426, EC 1.1.1.85). Catalysed by 3-isopropylmalate dehydrogenase: leuB (KEC45_07910). Then: 4-Methyl-2-oxopentanoate + CO2 <=> (2S)-2-Isopropyl-3-oxosuccinate (R01652). Non-enzymatic.

Ornithine biosynthesis, glutamate => ornithine (module M00028, complete in this genome)
(1) L-Glutamate => N-Acetyl-L-glutamate. Reaction R00259.
(2) N-Acetyl-L-glutamate => N-Acetyl-L-glutamate 5-phosphate. ATP + N-Acetyl-L-glutamate <=> ADP + N-Acetyl-L-glutamate 5-phosphate (R02649, EC 2.7.2.8). Catalysed by acetylglutamate kinase: argB (KEC45_20095).
(3) N-Acetyl-L-glutamate 5-phosphate => N-Acetyl-L-glutamate 5-semialdehyde. N-Acetyl-L-glutamate 5-semialdehyde + Orthophosphate + NADP+ <=> N-Acetyl-L-glutamate 5-phosphate + NADPH + H+ (R03443, EC 1.2.1.38). Catalysed by N-acetyl-gamma-glutamyl-phosphate reductase: argC (KEC45_04265).
(4) N-Acetyl-L-glutamate 5-semialdehyde => N-Acetylornithine. N-Acetylornithine + 2-Oxoglutarate <=> N-Acetyl-L-glutamate 5-semialdehyde + L-Glutamate (R02283, EC 2.6.1.11). Catalysed by acetylornithine/N-succinyldiaminopimelate aminotransferase: KEC45_09635.
(5) N-Acetylornithine => L-Ornithine. Reaction R00669 or R02282.

Isoleucine biosynthesis, pyruvate => 2-oxobutanoate (module M00535, partly present)
(1) Pyruvate => (R)-2-Methylmalate. Reaction R07399.
(2) (R)-2-Methylmalate => 2-Methylmaleate. (R)-2-Methylmalate <=> 2-Methylmaleate + H2O (R03896, EC 4.2.1.35). Catalysed by 3-isopropylmalate/(R)-2-methylmalate dehydratase large subunit: leuC; 3-isopropylmalate/(R)-2-methylmalate dehydratase small subunit: leuD.
(3) 2-Methylmaleate => D-erythro-3-Methylmalate. 2-Methylmaleate + H2O <=> D-erythro-3-Methylmalate (R03898, EC 4.2.1.35). Catalysed by 3-isopropylmalate/(R)-2-methylmalate dehydratase large subunit: leuC; 3-isopropylmalate/(R)-2-methylmalate dehydratase small subunit: leuD.
(4) D-erythro-3-Methylmalate => 2-Oxobutanoate. 2-Oxobutanoate + CO2 + NADH + H+ <=> D-erythro-3-Methylmalate + NAD+ (R00994, EC 1.1.1.85). Catalysed by 3-isopropylmalate dehydrogenase: leuB.

Further reactions
* L-Aspartate => 4-Phospho-L-aspartate. ATP + L-Aspartate <=> ADP + 4-Phospho-L-aspartate (R00480, EC 2.7.2.4). Catalysed by aspartate kinase: KEC45_13435.
* 4-Phospho-L-aspartate => L-Aspartate 4-semialdehyde. L-Aspartate 4-semialdehyde + Orthophosphate + NADP+ <=> 4-Phospho-L-aspartate + NADPH + H+ (R02291, EC 1.2.1.11). Catalysed by aspartate-semialdehyde dehydrogenase: KEC45_00720.
* Links 2-Oxoglutarate + L-Phenylalanine and L-Glutamate + Phenylpyruvate. L-Phenylalanine + 2-Oxoglutarate <=> Phenylpyruvate + L-Glutamate (R00694, EC 2.6.1.1). Catalysed by aspartate aminotransferase: KEC45_16100.
* Links 2-Oxoglutarate + L-Tyrosine and L-Glutamate + 3-(4-Hydroxyphenyl)pyruvate. L-Tyrosine + 2-Oxoglutarate <=> 3-(4-Hydroxyphenyl)pyruvate + L-Glutamate (R00734, EC 2.6.1.1). Catalysed by aspartate aminotransferase: KEC45_16100.
* 2-Oxoglutarate => Succinyl-CoA. 2 Reduced ferredoxin + Succinyl-CoA + CO2 + 2 H+ <=> 2 Oxidized ferredoxin + 2-Oxoglutarate + CoA (R01197, EC 1.2.7.11, 1.2.7.3). Catalysed by 2-oxoglutarate/2-oxoacid ferredoxin oxidoreductase subunit alpha: KEC45_07515; 2-oxoglutarate/2-oxoacid ferredoxin oxidoreductase subunit beta: KEC45_07520.
* 2-Oxoglutarate => Succinyl-CoA. 2-Oxoglutarate + CoA + NAD+ <=> Succinyl-CoA + CO2 + NADH + H+ (R08549, EC 1.2.1.105). Catalysed by 2-oxoglutarate dehydrogenase E1 component: KEC45_01060; dihydrolipoyl dehydrogenase: lpdA (KEC45_01075), lpdA (KEC45_08615); 2-oxoglutarate dehydrogenase E2 component (dihydrolipoamide succinyltransferase): odhB (KEC45_01065).
* 2-Oxoadipate => Glutaryl-CoA. 2-Oxoadipate + CoA + NAD+ <=> Glutaryl-CoA + CO2 + NADH + H+ (R01933, EC 1.2.1.-). Catalysed by dihydrolipoyl dehydrogenase: lpdA; 2-oxoglutarate dehydrogenase E2 component (dihydrolipoamide succinyltransferase): odhB.
* Pyruvate => Acetyl-CoA. Pyruvate + CoA + NAD+ <=> Acetyl-CoA + CO2 + NADH + H+ (R00209, EC 1.2.1.104). Catalysed by pyruvate dehydrogenase E1 component subunit alpha: pdhA (KEC45_06170); pyruvate dehydrogenase E1 component subunit beta: KEC45_06175; dihydrolipoyl dehydrogenase: lpdA; pyruvate dehydrogenase E2 component (dihydrolipoyllysine-residue acetyltransferase): KEC45_08620.
* Pyruvate => Acetyl-CoA. 2 Reduced ferredoxin + Acetyl-CoA + CO2 + 2 H+ <=> 2 Oxidized ferredoxin + Pyruvate + CoA (R01196, EC 1.2.7.11). Catalysed by 2-oxoglutarate/2-oxoacid ferredoxin oxidoreductase subunit alpha: KEC45_07515; 2-oxoglutarate/2-oxoacid ferredoxin oxidoreductase subunit beta: KEC45_07520.
* 3-Methyl-2-oxobutanoic acid => 2-Methylpropanoyl-CoA. 3-Methyl-2-oxobutanoic acid + CoA + NAD+ <=> 2-Methylpropanoyl-CoA + CO2 + NADH + H+ (R01210, EC 1.2.1.25). Catalysed by 2-oxoisovalerate dehydrogenase E1 component subunit alpha: KEC45_09285; dihydrolipoyl dehydrogenase: lpdA.
* 2-Oxobutanoate <=> (S)-2-Aminobutanoate. (S)-2-Aminobutanoate + 2-Oxoglutarate <=> 2-Oxobutanoate + L-Glutamate (R10991, EC 2.6.1.42). Catalysed by branched-chain amino acid aminotransferase: KEC45_01270.
* (S)-3-Methyl-2-oxopentanoic acid => (S)-2-Methylbutanoyl-CoA. (S)-3-Methyl-2-oxopentanoic acid + CoA + NAD+ <=> (S)-2-Methylbutanoyl-CoA + CO2 + NADH + H+ (R03171, EC 1.2.1.25). Catalysed by 2-oxoisovalerate dehydrogenase E1 component subunit alpha: KEC45_09285; dihydrolipoyl dehydrogenase: lpdA.
* Oxaloacetate <=> L-Aspartate. L-Aspartate + 2-Oxoglutarate <=> Oxaloacetate + L-Glutamate (R00355, EC 2.6.1.1). Catalysed by aspartate aminotransferase: KEC45_16100.
* alpha-Isopropylmalate => (2R,3S)-3-Isopropylmalate. (2R,3S)-3-Isopropylmalate <=> alpha-Isopropylmalate (R10170, EC 4.2.1.33). Catalysed by 3-isopropylmalate/(R)-2-methylmalate dehydratase large subunit: leuC; 3-isopropylmalate/(R)-2-methylmalate dehydratase small subunit: leuD.
* (2R,3S)-3-Isopropylmalate => 4-Methyl-2-oxopentanoate. (2R,3S)-3-Isopropylmalate + NAD+ <=> 4-Methyl-2-oxopentanoate + CO2 + NADH + H+ (R10052, EC 1.1.1.85). Catalysed by 3-isopropylmalate dehydrogenase: leuB.
* 4-Methyl-2-oxopentanoate <=> L-Leucine. L-Leucine + 2-Oxoglutarate <=> 4-Methyl-2-oxopentanoate + L-Glutamate (R01090, EC 2.6.1.42). Catalysed by branched-chain amino acid aminotransferase: KEC45_01270.
* 4-Methyl-2-oxopentanoate => 3-Methylbutanoyl-CoA. 4-Methyl-2-oxopentanoate + CoA + NAD+ <=> 3-Methylbutanoyl-CoA + CO2 + NADH + H+ (R01651, EC 1.2.1.25). Catalysed by 2-oxoisovalerate dehydrogenase E1 component subunit alpha: KEC45_09285; dihydrolipoyl dehydrogenase: lpdA.
* 2-(2'-Methylthio)ethylmalic acid <=> 3-(2'-Methylthio)ethylmalic acid (R08620, EC 4.2.1.170). Catalysed by 3-isopropylmalate/(R)-2-methylmalate dehydratase large subunit: leuC.
* Links 2-Oxo-5-methylthiopentanoic acid and Homomethionine. 2-Oxo-5-methylthiopentanoic acid + L-Amino acid <=> Homomethionine + 2-Oxo acid (R08622, EC 2.6.1.-). Catalysed by branched-chain amino acid aminotransferase: KEC45_01270.
* 2-(3'-Methylthio)propylmalic acid <=> 3-(3'-Methylthio)propylmalic acid (R08624, EC 4.2.1.170). Catalysed by 3-isopropylmalate/(R)-2-methylmalate dehydratase large subunit: leuC.
* Links 2-Oxo-6-methylthiohexanoic acid and Dihomomethionine. 2-Oxo-6-methylthiohexanoic acid + L-Amino acid <=> Dihomomethionine + 2-Oxo acid (R08626, EC 2.6.1.-). Catalysed by branched-chain amino acid aminotransferase: KEC45_01270.
* 2-(4'-Methylthio)butylmalic acid <=> 3-(4'-Methylthio)butylmalic acid (R08628, EC 4.2.1.170). Catalysed by 3-isopropylmalate/(R)-2-methylmalate dehydratase large subunit: leuC.
* 2-(5'-Methylthio)pentylmalic acid <=> 3-(5'-Methylthio)pentylmalic acid (R08634, EC 4.2.1.170). Catalysed by 3-isopropylmalate/(R)-2-methylmalate dehydratase large subunit: leuC.
* 2-(6'-Methylthio)hexylmalic acid <=> 3-(6'-Methylthio)hexylmalic acid (R08641, EC 4.2.1.170). Catalysed by 3-isopropylmalate/(R)-2-methylmalate dehydratase large subunit: leuC.
* 2-(7'-Methylthio)heptylmalic acid <=> 3-(7'-Methylthio)heptylmalic acid (R08645, EC 4.2.1.170). Catalysed by 3-isopropylmalate/(R)-2-methylmalate dehydratase large subunit: leuC.

Modules complete in this genome
* Valine/isoleucine biosynthesis, pyruvate => valine / 2-oxobutanoate => isoleucine (M00019)
* Ornithine biosynthesis, glutamate => ornithine (M00028)
* Citrate cycle, first carbon oxidation, oxaloacetate => 2-oxoglutarate (M00010)
* Citrate cycle, second carbon oxidation, 2-oxoglutarate => oxaloacetate (M00011)
* Leucine biosynthesis, 2-oxoisovalerate => 2-oxoisocaproate (M00432)
* Pyruvate oxidation, pyruvate => acetyl-CoA (M00307)
